Lactobacillus delbrueckii subsp. bulgaricus strain LBB.B5 (Tjmoutinho/Lactobacillus): Pantothenate and CoA biosynthesis
Organism: Lactobacillus delbrueckii subsp. bulgaricus
10 reactions and 5 genes.
The model file names no subsystems; reactions are grouped by the subsystem or pathway that their identifiers have in BiGG, VMH, KEGG or MetaCyc, so a group may be only a fragment of its pathway.

1. ATP:pantothenate 4'-phosphotransferase (rxn12510_c), EC 2.7.1.33
   ATP + PAN <-> ADP + H+ + 4-phosphopantothenate  (cytosol)
   Genes: 1585_._21_._peg_._1082 or 1585_._21_._peg_._1082

2. (R)-4'-Phosphopantothenate:L-cysteine ligase (rxn09177_c), EC 6.3.2.5
   CTP + L-Cysteine + 4-phosphopantothenate -> PPi + CMP + 2 H+ + (R)-4'-Phosphopantothenoyl-L-cysteine  (cytosol)
   Genes: 1585_._21_._peg_._769

3. ATP:pantothenate 4'-phosphotransferase (rxn03047_c), EC 2.7.1.33
   ATP + N-Pantothenoylcysteine <-> ADP + H+ + (R)-4'-Phosphopantothenoyl-L-cysteine  (cytosol)
   Genes: 1585_._21_._peg_._1082

4. N-[(R)-4'-Phosphopantothenoyl]-L-cysteine carboxy-lyase (rxn02341_c), EC 4.1.1.36
   H+ + (R)-4'-Phosphopantothenoyl-L-cysteine -> CO2 + Phosphopantetheine  (cytosol)
   Genes: 1585_._21_._peg_._769 and 1585_._21_._peg_._769

5. ATP:pantetheine-4'-phosphate adenylyltransferase (rxn02175_c), EC 2.7.7.3
   ATP + Phosphopantetheine <-> PPi + Dephospho-CoA  (cytosol)
   Genes: 1585_._21_._peg_._275

6. ATP:dephospho-CoA 3'-phosphotransferase (rxn00100_c), EC 2.7.1.24
   ATP + Dephospho-CoA -> ADP + CoA + H+  (cytosol)
   Genes: 1585_._21_._peg_._1944

7. ATP:pantothenate 4'-phosphotransferase (rxn02128_c), EC 2.7.1.33, 2.7.1.34
   ATP + Pantetheine <-> ADP + H+ + Phosphopantetheine  (cytosol)
   Genes: 1585_._21_._peg_._1082

8. [Acyl-carrier-protein] 4'-pantetheine-phosphohydrolase (rxn06022_c), EC 3.1.4.14
   2 H+ + Phosphopantetheine + apo-ACP -> H2O + ACP  (cytosol)

9. (R)-4'-Phosphopantothenate:L-cysteine ligase (rxn12512_c), EC 6.3.2.5, 6.3.2.51
   ATP + L-Cysteine + 4-phosphopantothenate -> PPi + AMP + 2 H+ + (R)-4'-Phosphopantothenoyl-L-cysteine  (cytosol)
   Genes: 1585_._21_._peg_._769

10. 5,10-Methylenetetrahydrofolate:3-methyl-2-oxobutanoate hydroxymethyltransferase (rxn00912_c), EC 2.1.2.11
   H2O + 3-Methyl-2-oxobutanoate + 5-10-Methylenetetrahydrofolate <-> Tetrahydrofolate + 2-Dehydropantoate  (cytosol)
   Genes: 1585_._21_._peg_._1708